A KEGG organism pathway
Organism: Pseudomonas fragi (Prokaryotes > Bacteria > other Gammaproteobacteria > Pseudomonas)
Derived from the reference map by orthology, which does not show that the pathway is active here.
Only part of this genome's gene assignments is listed here.

Reaction sequence 1:
1) L-Aspartate => 4-Phospho-L-aspartate. ATP + L-Aspartate <=> ADP + 4-Phospho-L-aspartate (R00480, EC 2.7.2.4). Catalysed by aspartate kinase: AV641_17180.
2) 4-Phospho-L-aspartate => L-Aspartate 4-semialdehyde. L-Aspartate 4-semialdehyde + Orthophosphate + NADP+ <=> 4-Phospho-L-aspartate + NADPH + H+ (R02291, EC 1.2.1.11). Catalysed by aspartate-semialdehyde dehydrogenase: AV641_13525.
3) L-Aspartate 4-semialdehyde => (2S,4S)-4-Hydroxy-2,3,4,5-tetrahydrodipicolinate. L-Aspartate 4-semialdehyde + Pyruvate <=> (2S,4S)-4-Hydroxy-2,3,4,5-tetrahydrodipicolinate + H2O (R10147, EC 4.3.3.7). Catalysed by 4-hydroxy-tetrahydrodipicolinate synthase: AV641_07165, AV641_16805.
4) (2S,4S)-4-Hydroxy-2,3,4,5-tetrahydrodipicolinate => 2,3,4,5-Tetrahydrodipicolinate. 2,3,4,5-Tetrahydrodipicolinate + NAD+ + H2O <=> (2S,4S)-4-Hydroxy-2,3,4,5-tetrahydrodipicolinate + NADH + H+ (R04198, EC 1.17.1.8). Catalysed by 4-hydroxy-tetrahydrodipicolinate reductase: AV641_19615. Alternatively: 2,3,4,5-Tetrahydrodipicolinate + NADP+ + H2O <=> (2S,4S)-4-Hydroxy-2,3,4,5-tetrahydrodipicolinate + NADPH + H+ (R04199, EC 1.17.1.8). Catalysed by 4-hydroxy-tetrahydrodipicolinate reductase: AV641_19615.
5) 2,3,4,5-Tetrahydrodipicolinate => N-Succinyl-2-L-amino-6-oxoheptanedioate. Succinyl-CoA + 2,3,4,5-Tetrahydrodipicolinate + H2O <=> CoA + N-Succinyl-2-L-amino-6-oxoheptanedioate (R04365, EC 2.3.1.117). Catalysed by 2,3,4,5-tetrahydropyridine-2,6-dicarboxylate N-succinyltransferase: AV641_17970.
6) N-Succinyl-2-L-amino-6-oxoheptanedioate => N-Succinyl-LL-2,6-diaminoheptanedioate. N-Succinyl-LL-2,6-diaminoheptanedioate + 2-Oxoglutarate <=> N-Succinyl-2-L-amino-6-oxoheptanedioate + L-Glutamate (R04475, EC 2.6.1.17). Catalysed by acetylornithine/N-succinyldiaminopimelate aminotransferase: AV641_02050; N-succinyldiaminopimelate aminotransferase: AV641_17955.
7) N-Succinyl-LL-2,6-diaminoheptanedioate => LL-2,6-Diaminoheptanedioate. N-Succinyl-LL-2,6-diaminoheptanedioate + H2O <=> Succinate + LL-2,6-Diaminoheptanedioate (R02734, EC 3.5.1.18). Catalysed by succinyl-diaminopimelate desuccinylase: AV641_17995.
8) LL-2,6-Diaminoheptanedioate <=> meso-2,6-Diaminoheptanedioate (R02735, EC 5.1.1.7). Catalysed by diaminopimelate epimerase: AV641_00255.
9) meso-2,6-Diaminoheptanedioate => L-Lysine. meso-2,6-Diaminoheptanedioate <=> L-Lysine + CO2 (R00451, EC 4.1.1.20). Catalysed by diaminopimelate decarboxylase: AV641_00250.

Reaction sequence 2:
1) Phosphoenolpyruvate + D-Erythrose 4-phosphate => 2-Dehydro-3-deoxy-D-arabino-heptonate 7-phosphate. Phosphoenolpyruvate + D-Erythrose 4-phosphate + H2O <=> 2-Dehydro-3-deoxy-D-arabino-heptonate 7-phosphate + Orthophosphate (R01826, EC 2.5.1.54). Catalysed by 3-deoxy-7-phosphoheptulonate synthase: AV641_06865, AV641_07550, AV641_09725.
2) 2-Dehydro-3-deoxy-D-arabino-heptonate 7-phosphate => 3-Dehydroquinate. 2-Dehydro-3-deoxy-D-arabino-heptonate 7-phosphate <=> 3-Dehydroquinate + Orthophosphate (R03083, EC 4.2.3.4). Catalysed by 3-dehydroquinate synthase: AV641_21235.
3) 3-Dehydroquinate => 3-Dehydroshikimate. 3-Dehydroquinate <=> 3-Dehydroshikimate + H2O (R03084, EC 4.2.1.10). Catalysed by 3-dehydroquinate dehydratase II: AV641_20320.
4) 3-Dehydroshikimate => Shikimate. Shikimate + NADP+ <=> 3-Dehydroshikimate + NADPH + H+ (R02413, EC 1.1.1.25). Catalysed by shikimate dehydrogenase: aroE (AV641_00110), AV641_12305.
5) Shikimate => Shikimate 3-phosphate. ATP + Shikimate <=> ADP + Shikimate 3-phosphate (R02412, EC 2.7.1.71). Catalysed by shikimate kinase: AV641_21240.
6) Shikimate 3-phosphate => 5-O-(1-Carboxyvinyl)-3-phosphoshikimate. Phosphoenolpyruvate + Shikimate 3-phosphate <=> Orthophosphate + 5-O-(1-Carboxyvinyl)-3-phosphoshikimate (R03460, EC 2.5.1.19). Catalysed by cyclohexadieny/prephenate dehydrogenase / 3-phosphoshikimate 1-carboxyvinyltransferase: AV641_08160.
7) 5-O-(1-Carboxyvinyl)-3-phosphoshikimate => Chorismate. 5-O-(1-Carboxyvinyl)-3-phosphoshikimate <=> Chorismate + Orthophosphate (R01714, EC 4.2.3.5). Catalysed by chorismate synthase: AV641_14980.

Reaction sequence 3 (genes listed for only part of it):
1) 5-Phospho-alpha-D-ribose 1-diphosphate => 1-(5-Phospho-D-ribosyl)-ATP. 1-(5-Phospho-D-ribosyl)-ATP + Diphosphate <=> ATP + 5-Phospho-alpha-D-ribose 1-diphosphate (R01071, EC 2.4.2.17). Catalysed by ATP phosphoribosyltransferase: hisG (AV641_18830); ATP phosphoribosyltransferase regulatory subunit: hisZ (AV641_20735).
2) 1-(5-Phospho-D-ribosyl)-ATP => Phosphoribosyl-AMP. 1-(5-Phospho-D-ribosyl)-ATP + H2O <=> Phosphoribosyl-AMP + Diphosphate (R04035, EC 3.6.1.31). Catalysed by phosphoribosyl-ATP pyrophosphohydrolase: AV641_21350.
3) Phosphoribosyl-AMP => 5-(5-Phospho-D-ribosylaminoformimino)-1-(5-phosphoribosyl)-imidazole-4-carboxamide. Phosphoribosyl-AMP + H2O <=> 5-(5-Phospho-D-ribosylaminoformimino)-1-(5-phosphoribosyl)-imidazole-4-carboxamide (R04037, EC 3.5.4.19). Catalysed by phosphoribosyl-AMP cyclohydrolase: hisI (AV641_21345).
4) 5-(5-Phospho-D-ribosylaminoformimino)-1-(5-phosphoribosyl)-imidazole-4-carboxamide <=> N-(5'-Phospho-D-1'-ribulosylformimino)-5-amino-1-(5''-phospho-D-ribosyl)-4-imidazolecarboxamide (R04640, EC 5.3.1.16). Catalysed by phosphoribosylformimino-5-aminoimidazole carboxamide ribotide isomerase: AV641_21650.
5) N-(5'-Phospho-D-1'-ribulosylformimino)-5-amino-1-(5''-phospho-D-ribosyl)-4-imidazolecarboxamide => D-erythro-1-(Imidazol-4-yl)glycerol 3-phosphate. N-(5'-Phospho-D-1'-ribulosylformimino)-5-amino-1-(5''-phospho-D-ribosyl)-4-imidazolecarboxamide + L-Glutamine <=> D-erythro-1-(Imidazol-4-yl)glycerol 3-phosphate + 1-(5'-Phosphoribosyl)-5-amino-4-imidazolecarboxamide + L-Glutamate (R04558, EC 4.3.2.10). Catalysed by imidazole glycerol-phosphate synthase subunit HisF: AV641_21645; imidazole glycerol-phosphate synthase subunit HisH: hisH (AV641_21660).
6) D-erythro-1-(Imidazol-4-yl)glycerol 3-phosphate => 3-(Imidazol-4-yl)-2-oxopropyl phosphate. D-erythro-1-(Imidazol-4-yl)glycerol 3-phosphate <=> 3-(Imidazol-4-yl)-2-oxopropyl phosphate + H2O (R03457, EC 4.2.1.19). Catalysed by imidazoleglycerol-phosphate dehydratase: AV641_21665.
7) 3-(Imidazol-4-yl)-2-oxopropyl phosphate => L-Histidinol phosphate. L-Histidinol phosphate + 2-Oxoglutarate <=> 3-(Imidazol-4-yl)-2-oxopropyl phosphate + L-Glutamate (R03243, EC 2.6.1.9). Catalysed by histidinol-phosphate aminotransferase: AV641_08155, AV641_18820.
8) L-Histidinol phosphate => L-Histidinol. Reaction R03013.
9) L-Histidinol => L-Histidinal. L-Histidinol + NAD+ <=> L-Histidinal + NADH + H+ (R03012, EC 1.1.1.23). Catalysed by histidinol dehydrogenase: AV641_18825.
10) L-Histidinal => L-Histidine. L-Histidinal + H2O + NAD+ <=> L-Histidine + NADH + H+ (R01163, EC 1.1.1.23). Catalysed by histidinol dehydrogenase: AV641_18825.

Reaction sequence 4:
1) L-Glutamate => N-Acetyl-L-glutamate. Acetyl-CoA + L-Glutamate <=> CoA + N-Acetyl-L-glutamate (R00259, EC 2.3.1.1). Catalysed by glutamate N-acetyltransferase / amino-acid N-acetyltransferase: argJ (AV641_06390); amino-acid N-acetyltransferase: AV641_21525.
2) N-Acetyl-L-glutamate => N-Acetyl-L-glutamate 5-phosphate. ATP + N-Acetyl-L-glutamate <=> ADP + N-Acetyl-L-glutamate 5-phosphate (R02649, EC 2.7.2.8). Catalysed by acetylglutamate kinase: AV641_00495.
3) N-Acetyl-L-glutamate 5-phosphate => N-Acetyl-L-glutamate 5-semialdehyde. N-Acetyl-L-glutamate 5-semialdehyde + Orthophosphate + NADP+ <=> N-Acetyl-L-glutamate 5-phosphate + NADPH + H+ (R03443, EC 1.2.1.38). Catalysed by N-acetyl-gamma-glutamyl-phosphate reductase: AV641_02390, AV641_04440.
4) N-Acetyl-L-glutamate 5-semialdehyde => N-Acetylornithine. N-Acetylornithine + 2-Oxoglutarate <=> N-Acetyl-L-glutamate 5-semialdehyde + L-Glutamate (R02283, EC 2.6.1.11). Catalysed by acetylornithine/N-succinyldiaminopimelate aminotransferase: AV641_02050.
5) N-Acetylornithine => L-Ornithine. N-Acetylornithine + H2O <=> Acetate + L-Ornithine (R00669, EC 3.5.1.16). Catalysed by acetylornithine deacetylase: AV641_21530. Alternatively: N-Acetylornithine + L-Glutamate <=> L-Ornithine + N-Acetyl-L-glutamate (R02282, EC 2.3.1.35). Catalysed by glutamate N-acetyltransferase / amino-acid N-acetyltransferase: argJ.

Reaction sequence 5:
1) L-Aspartate => 4-Phospho-L-aspartate. Reaction R00480 (AV641_17180), as in step 1 of reaction sequence 1.
2) 4-Phospho-L-aspartate => L-Aspartate 4-semialdehyde. Reaction R02291 (AV641_13525), as in step 2 of reaction sequence 1.
3) L-Aspartate 4-semialdehyde => L-Homoserine. L-Homoserine + NAD+ <=> L-Aspartate 4-semialdehyde + NADH + H+ (R01773, EC 1.1.1.3). Catalysed by homoserine dehydrogenase: AV641_18195. Alternatively: L-Homoserine + NADP+ <=> L-Aspartate 4-semialdehyde + NADPH + H+ (R01775, EC 1.1.1.3). Catalysed by homoserine dehydrogenase: AV641_18195.
4) L-Homoserine => O-Phospho-L-homoserine. ATP + L-Homoserine <=> ADP + O-Phospho-L-homoserine (R01771, EC 2.7.1.39). Catalysed by homoserine kinase type II: AV641_00745.
5) O-Phospho-L-homoserine => L-Threonine. O-Phospho-L-homoserine + H2O <=> L-Threonine + Orthophosphate (R01466, EC 4.2.3.1). Catalysed by threonine synthase: AV641_18190.

Reaction sequence 6:
1) 3-Phospho-D-glycerate <=> 3-Phosphonooxypyruvate. 3-Phospho-D-glycerate + NAD+ <=> 3-Phosphonooxypyruvate + NADH + H+ (R01513, EC 1.1.1.95). Catalysed by D-3-phosphoglycerate dehydrogenase / 2-oxoglutarate reductase: AV641_00860.
2) 3-Phosphonooxypyruvate <=> O-Phospho-L-serine. O-Phospho-L-serine + 2-Oxoglutarate <=> 3-Phosphonooxypyruvate + L-Glutamate (R04173, EC 2.6.1.52). Catalysed by phosphoserine aminotransferase: AV641_08145.
3) O-Phospho-L-serine => L-Serine. O-Phospho-L-serine + H2O <=> L-Serine + Orthophosphate (R00582, EC 3.1.3.3). Catalysed by phosphoserine phosphatase: AV641_20830.

Reaction sequence 7:
1) Chorismate <=> Prephenate (R01715, EC 5.4.99.5). Catalysed by chorismate mutase: AV641_14325; chorismate mutase / prephenate dehydratase: AV641_08150.
2) Prephenate => Phenylpyruvate. Prephenate <=> Phenylpyruvate + H2O + CO2 (R01373, EC 4.2.1.51, 4.2.1.91). Catalysed by cyclohexadienyl dehydratase: AV641_12280; chorismate mutase / prephenate dehydratase: AV641_08150.
3) Phenylpyruvate => L-Phenylalanine. L-Phenylalanine + 2-Oxoglutarate <=> Phenylpyruvate + L-Glutamate (R00694, EC 2.6.1.1, 2.6.1.57, 2.6.1.9). Catalysed by aspartate aminotransferase: AV641_11215; aspartate aminotransferase: AV641_15490; histidinol-phosphate aminotransferase: AV641_08155, AV641_18820; aromatic-amino-acid transaminase: AV641_13820.

Reaction sequence 8:
1) Chorismate => Prephenate. Reaction R01715 (AV641_14325, AV641_08150), as in step 1 of reaction sequence 7.
2) Prephenate => L-Arogenate. Oxaloacetate + L-Arogenate <=> L-Aspartate + Prephenate (R01731, EC 2.6.1.57). Catalysed by aromatic-amino-acid transaminase: AV641_13820.
3) L-Arogenate => L-Tyrosine. L-Arogenate + NAD+ <=> L-Tyrosine + CO2 + NADH + H+ (R00732, EC 1.3.1.43). Catalysed by cyclohexadieny/prephenate dehydrogenase / 3-phosphoshikimate 1-carboxyvinyltransferase: AV641_08160.

Reaction sequence 9:
1) Oxaloacetate + Acetyl-CoA => Citrate. Citrate + CoA <=> Acetyl-CoA + H2O + Oxaloacetate (R00351, EC 2.3.3.1, 2.3.3.5). Catalysed by citrate synthase: gltA (AV641_07735); 2-methylcitrate synthase: AV641_06310.
2) Citrate => Isocitrate. Citrate <=> cis-Aconitate + H2O (R01325, EC 4.2.1.3). Catalysed by aconitate hydratase: AV641_08470; aconitate hydratase 2 / 2-methylisocitrate dehydratase: AV641_16450. Then: Isocitrate <=> cis-Aconitate + H2O (R01900, EC 4.2.1.3). Catalysed by aconitate hydratase: AV641_08470; aconitate hydratase 2 / 2-methylisocitrate dehydratase: AV641_16450. Alternatively: Citrate <=> Isocitrate (R01324, EC 4.2.1.3). Catalysed by aconitate hydratase: AV641_08470; aconitate hydratase 2 / 2-methylisocitrate dehydratase: AV641_16450.
3) Isocitrate => 2-Oxoglutarate. Isocitrate + NADP+ <=> Oxalosuccinate + NADPH + H+ (R01899, EC 1.1.1.42). Catalysed by isocitrate dehydrogenase: AV641_07975. Then: Oxalosuccinate <=> 2-Oxoglutarate + CO2 (R00268, EC 1.1.1.42). Catalysed by isocitrate dehydrogenase: AV641_07975. Alternatively: Isocitrate + NADP+ <=> 2-Oxoglutarate + CO2 + NADPH + H+ (R00267, EC 1.1.1.42). Catalysed by isocitrate dehydrogenase: AV641_07975.

Reaction sequence 10:
1) L-Glutamate => L-Glutamyl 5-phosphate. ATP + L-Glutamate <=> ADP + L-Glutamyl 5-phosphate (R00239, EC 2.7.2.11). Catalysed by glutamate 5-kinase: AV641_03605.
2) L-Glutamyl 5-phosphate => L-Glutamate 5-semialdehyde. L-Glutamate 5-semialdehyde + Orthophosphate + NADP+ <=> L-Glutamyl 5-phosphate + NADPH + H+ (R03313, EC 1.2.1.41). Catalysed by glutamate-5-semialdehyde dehydrogenase: AV641_02935.
3) L-Glutamate 5-semialdehyde => (S)-1-Pyrroline-5-carboxylate. L-Glutamate 5-semialdehyde <=> (S)-1-Pyrroline-5-carboxylate + H2O (R03314). Non-enzymatic.
4) (S)-1-Pyrroline-5-carboxylate => L-Proline. L-Proline + NADP+ <=> (S)-1-Pyrroline-5-carboxylate + NADPH + H+ (R01251, EC 1.5.1.2). Catalysed by pyrroline-5-carboxylate reductase: AV641_01430, AV641_13325.

Reaction sequence 11:
1) Carbamoyl phosphate + L-Ornithine => L-Citrulline. Carbamoyl phosphate + L-Ornithine <=> Orthophosphate + L-Citrulline (R01398, EC 2.1.3.3). Catalysed by ornithine carbamoyltransferase: AV641_05050, AV641_17550.
2) L-Citrulline + L-Aspartate => N-(L-Arginino)succinate. ATP + L-Citrulline + L-Aspartate <=> AMP + Diphosphate + N-(L-Arginino)succinate (R01954, EC 6.3.4.5). Catalysed by argininosuccinate synthase: AV641_05090.
3) N-(L-Arginino)succinate => L-Arginine + Fumarate. N-(L-Arginino)succinate <=> Fumarate + L-Arginine (R01086, EC 4.3.2.1). Catalysed by argininosuccinate lyase: AV641_22215.

Reaction sequence 12:
1) L-Serine => O-Acetyl-L-serine. L-Serine + Acetyl-CoA <=> O-Acetyl-L-serine + CoA (R00586, EC 2.3.1.30). Catalysed by serine O-acetyltransferase: AV641_00950, AV641_04570.
2) O-Acetyl-L-serine + Hydrogen sulfide => L-Cysteine. O-Acetyl-L-serine + Hydrogen sulfide <=> L-Cysteine + Acetate (R00897, EC 2.5.1.47). Catalysed by cysteine synthase: AV641_15785.

Reaction sequence 13 (genes listed for only part of it):
1) L-Aspartate => 4-Phospho-L-aspartate. Reaction R00480 (AV641_17180), as in step 1 of reaction sequence 1.
2) 4-Phospho-L-aspartate => L-Aspartate 4-semialdehyde. Reaction R02291 (AV641_13525), as in step 2 of reaction sequence 1.
3) L-Aspartate 4-semialdehyde => L-Homoserine. Reaction R01773 (AV641_18195), as in step 3 of reaction sequence 5. Alternatively: Reaction R01775 (AV641_18195), as in step 3 of reaction sequence 5.
4) L-Homoserine => O-Succinyl-L-homoserine. Succinyl-CoA + L-Homoserine <=> CoA + O-Succinyl-L-homoserine (R01777, EC 2.3.1.46). Catalysed by homoserine O-acetyltransferase/O-succinyltransferase: metX (AV641_01415).
5) O-Succinyl-L-homoserine => L-Cystathionine. Reaction R03260.
6) From the product of step 3: L-Homoserine => O-Phospho-L-homoserine. Reaction R01771 (AV641_00745), as in step 4 of reaction sequence 5.
7) O-Phospho-L-homoserine => L-Cystathionine. Reaction R13363.
8) L-Cystathionine => L-Homocysteine. L-Cystathionine + H2O <=> L-Homocysteine + Ammonia + Pyruvate (R01286, EC 4.4.1.13). Catalysed by cysteine-S-conjugate beta-lyase: AV641_14230.
9) L-Homocysteine => L-Methionine. 5-Methyltetrahydrofolate + L-Homocysteine <=> Tetrahydrofolate + L-Methionine (R00946, EC 2.1.1.13). Catalysed by 5-methyltetrahydrofolate--homocysteine methyltransferase: AV641_10785. Alternatively: 5-Methyltetrahydropteroyltri-L-glutamate + L-Homocysteine <=> Tetrahydropteroyltri-L-glutamate + L-Methionine (R04405, EC 2.1.1.14). Catalysed by 5-methyltetrahydropteroyltriglutamate--homocysteine methyltransferase: AV641_04930.

Reaction sequence 14 (genes listed for only part of it):
1) Pyruvate => (S)-2-Acetolactate. (S)-2-Acetolactate + CO2 <=> 2 Pyruvate (R00226, EC 2.2.1.6). Catalysed by acetolactate synthase I/II/III large subunit: AV641_05905, AV641_19380; acetolactate synthase I/III small subunit: ilvH (AV641_19375).
2) (S)-2-Acetolactate => 3-Hydroxy-3-methyl-2-oxobutanoic acid. Reaction R05071.
3) 3-Hydroxy-3-methyl-2-oxobutanoic acid => (R)-2,3-Dihydroxy-3-methylbutanoate. Reaction R04440.
4) (R)-2,3-Dihydroxy-3-methylbutanoate => 3-Methyl-2-oxobutanoic acid. (R)-2,3-Dihydroxy-3-methylbutanoate <=> 3-Methyl-2-oxobutanoic acid + H2O (R04441, EC 4.2.1.9). Catalysed by dihydroxy-acid dehydratase: AV641_01260.
5) 3-Methyl-2-oxobutanoic acid <=> L-Valine. L-Valine + 2-Oxoglutarate <=> 3-Methyl-2-oxobutanoic acid + L-Glutamate (R01214, EC 2.6.1.42). Catalysed by branched-chain amino acid aminotransferase: AV641_21025.
6) New starting compound: 2-Oxobutanoate => (S)-2-Aceto-2-hydroxybutanoate. Pyruvate + 2-Oxobutanoate <=> (S)-2-Aceto-2-hydroxybutanoate + CO2 (R08648, EC 2.2.1.6). Catalysed by acetolactate synthase I/II/III large subunit: AV641_05905, AV641_19380; acetolactate synthase I/III small subunit: ilvH.
7) (S)-2-Aceto-2-hydroxybutanoate => (R)-3-Hydroxy-3-methyl-2-oxopentanoate. Reaction R05069.
8) (R)-3-Hydroxy-3-methyl-2-oxopentanoate => (R)-2,3-Dihydroxy-3-methylpentanoate. Reaction R05068.
9) (R)-2,3-Dihydroxy-3-methylpentanoate => (S)-3-Methyl-2-oxopentanoic acid. (R)-2,3-Dihydroxy-3-methylpentanoate <=> (S)-3-Methyl-2-oxopentanoic acid + H2O (R05070, EC 4.2.1.9). Catalysed by dihydroxy-acid dehydratase: AV641_01260.
10) (S)-3-Methyl-2-oxopentanoic acid <=> L-Isoleucine. L-Isoleucine + 2-Oxoglutarate <=> (S)-3-Methyl-2-oxopentanoic acid + L-Glutamate (R02199, EC 2.6.1.42). Catalysed by branched-chain amino acid aminotransferase: AV641_21025.

Reaction sequence 15:
1) Chorismate => Anthranilate. Chorismate + Ammonia <=> Anthranilate + Pyruvate + H2O (R00985, EC 4.1.3.27). Catalysed by anthranilate synthase component I: AV641_02325; anthranilate synthase component II: AV641_02330. Alternatively: Chorismate + L-Glutamine <=> Anthranilate + Pyruvate + L-Glutamate (R00986, EC 4.1.3.27). Catalysed by anthranilate synthase component I: AV641_02325; anthranilate synthase component II: AV641_02330.
2) Anthranilate => N-(5-Phospho-D-ribosyl)anthranilate. N-(5-Phospho-D-ribosyl)anthranilate + Diphosphate <=> Anthranilate + 5-Phospho-alpha-D-ribose 1-diphosphate (R01073, EC 2.4.2.18). Catalysed by anthranilate phosphoribosyltransferase: trpD (AV641_02335).
3) N-(5-Phospho-D-ribosyl)anthranilate <=> 1-(2-Carboxyphenylamino)-1-deoxy-D-ribulose 5-phosphate (R03509, EC 5.3.1.24). Catalysed by phosphoribosylanthranilate isomerase: AV641_13505.
4) 1-(2-Carboxyphenylamino)-1-deoxy-D-ribulose 5-phosphate => Indoleglycerol phosphate. 1-(2-Carboxyphenylamino)-1-deoxy-D-ribulose 5-phosphate <=> Indoleglycerol phosphate + CO2 + H2O (R03508, EC 4.1.1.48). Catalysed by indole-3-glycerol phosphate synthase: trpC (AV641_02340).
5) Indoleglycerol phosphate => L-Tryptophan. L-Serine + Indoleglycerol phosphate <=> L-Tryptophan + D-Glyceraldehyde 3-phosphate + H2O (R02722, EC 4.2.1.20). Catalysed by tryptophan synthase alpha chain: trpA (AV641_00945).

Reaction sequence 16 (genes listed for only part of it):
1) Glycerone phosphate <=> D-Glyceraldehyde 3-phosphate. D-Glyceraldehyde 3-phosphate <=> Glycerone phosphate (R01015, EC 5.3.1.1). Catalysed by triosephosphate isomerase (TIM): AV641_19570.
2) D-Glyceraldehyde 3-phosphate <=> 3-Phospho-D-glyceroyl phosphate. D-Glyceraldehyde 3-phosphate + Orthophosphate + NAD+ <=> 3-Phospho-D-glyceroyl phosphate + NADH + H+ (R01061, EC 1.2.1.12). Catalysed by glyceraldehyde 3-phosphate dehydrogenase (phosphorylating): AV641_07090, gapA (AV641_17500).
3) 3-Phospho-D-glyceroyl phosphate <=> 3-Phospho-D-glycerate. Reaction R01512.
4) 3-Phospho-D-glycerate <=> 2-Phospho-D-glycerate. 2-Phospho-D-glycerate <=> 3-Phospho-D-glycerate (R01518, EC 5.4.2.12). Catalysed by 2,3-bisphosphoglycerate-independent phosphoglycerate mutase: AV641_21620.
5) 2-Phospho-D-glycerate <=> Phosphoenolpyruvate. 2-Phospho-D-glycerate <=> Phosphoenolpyruvate + H2O (R00658, EC 4.2.1.11). Catalysed by enolase 1/2/3: eno (AV641_17845).
6) Phosphoenolpyruvate => Pyruvate. ATP + Pyruvate <=> ADP + Phosphoenolpyruvate (R00200, EC 2.7.1.40). Catalysed by pyruvate kinase: AV641_06325.

Reaction sequence 17:
1) Chorismate => Prephenate. Reaction R01715 (AV641_14325, AV641_08150), as in step 1 of reaction sequence 7.
2) Prephenate => 3-(4-Hydroxyphenyl)pyruvate. Prephenate + NAD+ <=> 3-(4-Hydroxyphenyl)pyruvate + CO2 + NADH + H+ (R01728, EC 1.3.1.12). Catalysed by cyclohexadieny/prephenate dehydrogenase / 3-phosphoshikimate 1-carboxyvinyltransferase: AV641_08160.
3) 3-(4-Hydroxyphenyl)pyruvate => L-Tyrosine. L-Tyrosine + 2-Oxoglutarate <=> 3-(4-Hydroxyphenyl)pyruvate + L-Glutamate (R00734, EC 2.6.1.1, 2.6.1.57, 2.6.1.9). Catalysed by aspartate aminotransferase: AV641_11215; aspartate aminotransferase: AV641_15490; histidinol-phosphate aminotransferase: AV641_08155, AV641_18820; aromatic-amino-acid transaminase: AV641_13820.

Reaction sequence 18 (genes listed for only part of it):
1) D-Fructose 6-phosphate + D-Glyceraldehyde 3-phosphate <=> D-Erythrose 4-phosphate + D-Xylulose 5-phosphate. Reaction R01067.
2) D-Erythrose 4-phosphate + D-Fructose 6-phosphate <=> Sedoheptulose 7-phosphate + D-Glyceraldehyde 3-phosphate. Sedoheptulose 7-phosphate + D-Glyceraldehyde 3-phosphate <=> D-Erythrose 4-phosphate + D-Fructose 6-phosphate (R08575, EC 2.2.1.2). Catalysed by transaldolase: AV641_09115.
3) Sedoheptulose 7-phosphate + D-Glyceraldehyde 3-phosphate <=> D-Ribose 5-phosphate + D-Xylulose 5-phosphate. Reaction R01641.
4) D-Xylulose 5-phosphate <=> D-Ribulose 5-phosphate. D-Ribulose 5-phosphate <=> D-Xylulose 5-phosphate (R01529, EC 5.1.3.1). Catalysed by ribulose-phosphate 3-epimerase: AV641_02315.
5) D-Ribulose 5-phosphate <=> D-Ribose 5-phosphate. D-Ribose 5-phosphate <=> D-Ribulose 5-phosphate (R01056, EC 5.3.1.6). Catalysed by ribose 5-phosphate isomerase A: AV641_01150.

Reaction sequence 19 (genes listed for only part of it):
1) Pyruvate => (R)-2-Methylmalate. Reaction R07399.
2) (R)-2-Methylmalate => 2-Methylmaleate. (R)-2-Methylmalate <=> 2-Methylmaleate + H2O (R03896, EC 4.2.1.35). Catalysed by 3-isopropylmalate/(R)-2-methylmalate dehydratase large subunit: AV641_13545; 3-isopropylmalate/(R)-2-methylmalate dehydratase small subunit: AV641_13540.
3) 2-Methylmaleate => D-erythro-3-Methylmalate. 2-Methylmaleate + H2O <=> D-erythro-3-Methylmalate (R03898, EC 4.2.1.35). Catalysed by 3-isopropylmalate/(R)-2-methylmalate dehydratase large subunit: AV641_13545; 3-isopropylmalate/(R)-2-methylmalate dehydratase small subunit: AV641_13540.
4) D-erythro-3-Methylmalate => 2-Oxobutanoate. 2-Oxobutanoate + CO2 + NADH + H+ <=> D-erythro-3-Methylmalate + NAD+ (R00994, EC 1.1.1.85). Catalysed by 3-isopropylmalate dehydrogenase: AV641_13530.

Further reactions:
  N-Acetyl-L-citrulline => L-Citrulline. N-Acetyl-L-citrulline + H2O <=> Acetate + L-Citrulline (R09107, EC 3.5.1.16). Catalysed by acetylornithine deacetylase: AV641_21530.
  L-Threonine => 2-Oxobutanoate. L-Threonine <=> 2-Oxobutanoate + Ammonia (R00996, EC 4.3.1.19). Catalysed by threonine dehydratase: AV641_01155, AV641_13725.
  L-Methionine => S-Adenosyl-L-methionine. Orthophosphate + Diphosphate + S-Adenosyl-L-methionine <=> ATP + L-Methionine + H2O (R00177, EC 2.5.1.6). Catalysed by S-adenosylmethionine synthetase: AV641_01650.
  L-Arogenate => L-Phenylalanine. L-Arogenate <=> L-Phenylalanine + H2O + CO2 (R00691, EC 4.2.1.51, 4.2.1.91). Catalysed by cyclohexadienyl dehydratase: AV641_12280; chorismate mutase / prephenate dehydratase: AV641_08150.
  D-Ribose 5-phosphate => 5-Phospho-alpha-D-ribose 1-diphosphate. ATP + D-Ribose 5-phosphate <=> AMP + 5-Phospho-alpha-D-ribose 1-diphosphate (R01049, EC 2.7.6.1). Catalysed by ribose-phosphate pyrophosphokinase: AV641_19165.
  Pyruvate => Oxaloacetate. ATP + Pyruvate + HCO3- <=> ADP + Orthophosphate + Oxaloacetate (R00344, EC 6.4.1.1). Catalysed by pyruvate carboxylase subunit A: AV641_22545; pyruvate carboxylase subunit B: AV641_22540.
  3-Methyl-2-oxobutanoic acid => alpha-Isopropylmalate. alpha-Isopropylmalate + CoA <=> Acetyl-CoA + 3-Methyl-2-oxobutanoic acid + H2O (R01213, EC 2.3.3.13). Catalysed by 2-isopropylmalate synthase: AV641_04670.
  alpha-Isopropylmalate => (2R,3S)-3-Isopropylmalate. (2R,3S)-3-Isopropylmalate <=> alpha-Isopropylmalate (R10170, EC 4.2.1.33). Catalysed by 3-isopropylmalate/(R)-2-methylmalate dehydratase large subunit: AV641_13545; 3-isopropylmalate/(R)-2-methylmalate dehydratase small subunit: AV641_13540.
  (2R,3S)-3-Isopropylmalate => 4-Methyl-2-oxopentanoate. (2R,3S)-3-Isopropylmalate + NAD+ <=> 4-Methyl-2-oxopentanoate + CO2 + NADH + H+ (R10052, EC 1.1.1.85). Catalysed by 3-isopropylmalate dehydrogenase: AV641_13530.
  L-Aspartate <=> Oxaloacetate. L-Aspartate + 2-Oxoglutarate <=> Oxaloacetate + L-Glutamate (R00355, EC 2.6.1.1). Catalysed by aspartate aminotransferase: AV641_11215; aspartate aminotransferase: AV641_15490.
  L-Aspartate => L-Asparagine. ATP + L-Aspartate + L-Glutamine + H2O <=> AMP + Diphosphate + L-Asparagine + L-Glutamate (R00578, EC 6.3.5.4). Catalysed by asparagine synthase (glutamine-hydrolysing): AV641_08050.
  L-Glutamate => L-Glutamine. ATP + L-Glutamate + Ammonia <=> ADP + Orthophosphate + L-Glutamine (R00253, EC 6.3.1.2). Catalysed by glutamine synthetase: AV641_01020, AV641_01030, AV641_07380, AV641_16940, AV641_19805, glnA (AV641_21575).
  L-Glutamine => L-Glutamate. 2 L-Glutamate + NADP+ <=> L-Glutamine + 2-Oxoglutarate + NADPH + H+ (R00114, EC 1.4.1.13). Catalysed by glutamate synthase (NADPH) large chain: gltB (AV641_21225); glutamate synthase (NADPH) small chain: AV641_21220.
  L-Threonine <=> Glycine. L-Threonine <=> Glycine + Acetaldehyde (R00751, EC 4.1.2.48). Catalysed by threonine aldolase: AV641_01870, AV641_17190.
  Glycine <=> L-Serine. 5,10-Methylenetetrahydrofolate + Glycine + H2O <=> Tetrahydrofolate + L-Serine (R00945, EC 2.1.2.1). Catalysed by glycine hydroxymethyltransferase: glyA (AV641_01875), glyA (AV641_03510).
  L-Serine => Pyruvate. L-Serine <=> Pyruvate + Ammonia (R00220, EC 4.3.1.17, 4.3.1.19). Catalysed by L-serine dehydratase: AV641_01770, AV641_17580; threonine dehydratase: AV641_01155, AV641_13725.
  2-Oxoglutarate <=> L-Glutamate. L-Alanine + 2-Oxoglutarate <=> Pyruvate + L-Glutamate (R00258, EC 2.6.1.2). Catalysed by alanine-synthesizing transaminase: AV641_06895.
  (S)-1-Pyrroline-5-carboxylate => L-Proline. L-Proline + NAD+ <=> (S)-1-Pyrroline-5-carboxylate + NADH + H+ (R01248, EC 1.5.1.2). Catalysed by pyrroline-5-carboxylate reductase: AV641_01430, AV641_13325.
  O-Phospho-L-serine => L-Cysteine. O-Phospho-L-serine + Hydrogen sulfide <=> L-Cysteine + Orthophosphate (R07274, EC 2.5.1.47). Catalysed by cysteine synthase: AV641_15785.
  L-Phenylalanine => L-Tyrosine. Tetrahydrobiopterin + L-Phenylalanine + Oxygen <=> Dihydrobiopterin + L-Tyrosine + H2O (R01795, EC 1.14.16.1). Catalysed by phenylalanine-4-hydroxylase: phhA (AV641_15480).
  O-Acetyl-L-serine => S-Sulfo-L-cysteine. O-Acetyl-L-serine + Thiosulfate <=> S-Sulfo-L-cysteine + Acetate (R03132, EC 2.5.1.144). Catalysed by S-sulfo-L-cysteine synthase (O-acetyl-L-serine-dependent): AV641_06045.
  L-Histidinol => L-Histidine. L-Histidinol + 2 NAD+ + H2O <=> L-Histidine + 2 NADH + 2 H+ (R01158, EC 1.1.1.23). Catalysed by histidinol dehydrogenase: AV641_18825.
  L-Leucine <=> 4-Methyl-2-oxopentanoate. L-Leucine + 2-Oxoglutarate <=> 4-Methyl-2-oxopentanoate + L-Glutamate (R01090, EC 2.6.1.42). Catalysed by branched-chain amino acid aminotransferase: AV641_21025.

The pathway described above: Biosynthesis of amino acids - Pseudomonas fragi
KEGG pathway pfz01230
Class: Pathway map

This map presents a modular architecture of the biosynthesis pathways of twenty amino acids, which may be viewed as consisting of the core part and its extensions. The core part is the KEGG module for conversion of three-carbon compounds from glyceraldehyde-3P to pyruvate, together with the pathways around serine and glycine. This KEGG module is the most conserved one in the KEGG MODULE database and is found in almost all the completely sequenced genomes. The extensions are the pathways containing the reaction modules RM001, RM033, RM032, and RM002 for biosynthesis of branched-chain amino acids (left) and basic amino acids (bottom), and the pathways for biosynthesis of histidine and aromatic amino acids (top right). It is interesting to note that the so-called essential amino acids that cannot be synthesized in human and other organisms generally appear in these extensions. Furthermore, the bottom extension of basic amino acids appears to be most divergent containing multiple pathways for lysine biosynthesis and multiple gene sets for arginine biosynthesis.

Modules complete in this genome:
  Serine biosynthesis, glycerate-3P => serine (M00020)
  Cysteine biosynthesis, serine => cysteine (M00021)
  Shikimate pathway, phosphoenolpyruvate + erythrose-4P => chorismate (M00022)
  Phenylalanine biosynthesis, chorismate => phenylpyruvate => phenylalanine (M00024)
  Histidine biosynthesis, PRPP => histidine (M00026)
  Ornithine biosynthesis, glutamate => ornithine (M00028)
  Tyrosine biosynthesis, chorismate => arogenate => tyrosine (M00040)
  Citrate cycle, first carbon oxidation, oxaloacetate => 2-oxoglutarate (M00010)
  PRPP biosynthesis, ribose-5P => PRPP (M00005)
  Proline biosynthesis, glutamate => proline (M00015)
  Lysine biosynthesis, succinyl-DAP pathway, aspartate => lysine (M00016)
  Threonine biosynthesis, aspartate => homoserine => threonine (M00018)
  Leucine biosynthesis, 2-oxoisovalerate => 2-oxoisocaproate (M00432)
  Arginine biosynthesis, ornithine => arginine (M00844)
